AGORA 1.03 Olsenella uli DSM 7084, a genome-scale metabolic model of Olsenella uli DSM 7084: subsystems with one or two reactions

beta-Alanine metabolism
- 4-Aminobutanal + H2O + NAD+ -> 4-Aminobutanoate + 2 H+ + NADH in the cytosol. Aminobutyraldehyde Dehydrogenase (EC 1.2.1.-, 1.2.1.19, 1.2.1.3), encoded by g.2670.peg.1124.

Fatty acid oxidation
- acyl carrier protein + Acetyl-CoA <-> Acetyl-ACP + CoA in the cytosol. Acetyl Coenzyme A Acp Transacylase (EC 2.3.1.-, 2.3.1.179, 2.3.1.180), no gene assigned.
- acyl carrier protein + Malonyl-CoA <-> CoA + Malonyl-[acyl-carrier protein] in the cytosol. Malonyl Coenzyme A-Acp Transacylase (EC 2.3.1.-, 2.3.1.0, 2.3.1.39), no gene assigned.

Phosphonate and phosphinate metabolism
- (2-Aminoethyl)phosphonate + pyruvate -> L-alanine + Phosphonoacetaldehyde in the cytosol. 2 aminoethylphosphonate pyruvate transaminase, encoded by g.2670.peg.1257.

Glutathione metabolism
- L-cysteinylglycine + H2O -> L-cysteine + Glycine in the cytosol. Alanyl Aminopeptidase (Cys-Gly) (EC 3.4.11.1, 3.4.11.2, 3.4.11.23), encoded by (g.2670.peg.752 or g.2670.peg.202 or g.2670.peg.670) or (g.2670.peg.420 or g.2670.peg.288).
- L-cysteinylglycine + L-glutamate(1-) -> Reduced glutathione + H2O in the cytosol. Gamma-glutamyltransferase, encoded by unknown gene.

Butanoate metabolism
- ATP + butyrate <-> ADP + Butanoyl phosphate in the cytosol. Butyrate kinase, reversible (EC 2.7.2.7), encoded by g.2670.peg.1668 or g.2670.peg.207.
- Acetoacetyl-CoA + H+ + NADPH -> (S)-3-hydroxybutanoyl-CoA(4-) + NADP+ in the cytosol. acetoacetyl-CoA reductase reversible, encoded by g.2670.peg.1383 or g.2670.peg.1383.

Others
- Choline -> acetaldehyde + trimethylamine in the cytosol. Choline-TMA lyase, no gene assigned.

Nucleotide sugar metabolism
- dTTP + D-Glucose 1-phosphate + H+ -> dTDP-glucose(2-) + Diphosphate in the cytosol. Glucose-1-Phosphate Thymidylyltransferase (EC 2.7.7.24), encoded by g.2670.peg.1577.
- dTDP-glucose(2-) -> dTDP-4-dehydro-6-deoxy-alpha-D-glucose(2-) + H2O in the cytosol. DTDPglucose 4, 6-Dehydratase (EC 4.2.1.46), encoded by g.2670.peg.1435.

Ascorbate and aldarate metabolism
- D-Galactarate -> 5-Dehydro-4-deoxy-D-glucarate + H2O in the cytosol. galactarate dehydratase (EC 4.2.1.42), encoded by g.2670.peg.1435.

tRNA Charging
- ATP + L-glutamate(1-) + tRNA (Glu) -> AMP + L-Glutamyl-tRNA(Glu) + Diphosphate in the cytosol. Glutamyl-tRNA synthetase (EC 6.1.1, 6.1.1.17, 6.1.1.24), encoded by g.2670.peg.749.

Tetrahydrobiopterin metabolism
- GTP + H2O -> 7,8-dihydroneopterin 3-triphosphate(4-) + Formate + H+ in the cytosol. GTP Cyclohydrolase I (EC 3.5.4.16), encoded by 633147.4.peg.99.

Miscellaneous
- CO2 + H2O <-> H+ + Bicarbonate in the cytosol. Carboxylic Acid Dissociation, no gene assigned.
- H2O + triphosphate(5-) -> H+ + phosphate + Diphosphate in the cytosol. Inorganic Triphosphatase (EC 3.6.1.25), no gene assigned.

Squalene and cholesterol synthesis
- Isopentenyl diphosphate <-> Dimethylallyl diphosphate in the cytosol. Isopentenyl-Diphosphate D-Isomerase (EC 5.3.3.2), encoded by g.2670.peg.779.
- ATP + (R)-mevalonate -> (R)-5-phosphonatomevalonate(3-) + ADP + H+ in the cytosol. Mevalonate Kinase (ATP) Cytosol, encoded by g.2670.peg.1382.

O-Glycan degradation
- GT1b + H2O -> N-acetylneuraminate + GD1b in the cytosol. Sialidase, Cytosol (Neu2), encoded by g.2670.peg.1234 or g.2670.peg.882 or g.2670.peg.585 or g.2670.peg.593.

Oxidative phosphorylation
- H2O + Diphosphate -> H+ + 2 phosphate in the cytosol. Inorganic Diphosphatase (EC 3.6.1.1), encoded by g.2670.peg.4 or g.2670.peg.1557.

Plant polysaccharide degradation
- H2O + Raffinose -> D-Fructose + Melibiose in the cytosol. raffinose hydrolyzing enzyme (EC 3.2.1.26), encoded by g.2670.peg.612 or g.2670.peg.1417 or g.2670.peg.1095 or g.2670.peg.1770.

Vitamin A metabolism
- NAD+ + All-trans-Retinol <-> H+ + NADH + All-trans-Retinal in the cytosol. Retinol Dehydrogenase (All-Trans) (EC 1.1.1.1, 1.1.1.105), encoded by g.2670.peg.443 or g.2670.peg.1429 or g.2670.peg.1367 or g.2670.peg.1333 or g.2670.peg.677.

Carbon fixation in photosynthetic organisms
- H2O + Sedoheptulose 1,7-bisphosphate -> phosphate + Sedoheptulose 7-phosphate in the cytosol. Sedoheptulose 1,7-bisphosphate 1-phosphohydrolase, encoded by g.2670.peg.410.

ROS detoxification
- 2 H+ + 2 superoxide -> Hydrogen peroxide + O2 in the cytosol. Superoxide Dismutase (EC 1.15.1.1), encoded by g.2670.peg.564.

Sulfur metabolism
- H+ + NADPH + Oxidized thioredoxin <-> NADP+ + Reduced thioredoxin in the cytosol. Thioredoxin reductase (EC 1.8.1.9), encoded by g.2670.peg.1374.
- 2 Reduced glutathione + thiosulfate(2-) <-> Oxidized glutathione + Hydrogen sulfide + Sulfite in the cytosol. Thiosulfate thiol sulfurtransferase, encoded by g.2670.peg.894 or g.2670.peg.1106.

Bile acid synthesis
- NAD+ + 5beta-cholestane-3alpha,7alpha,26-triol <-> H+ + NADH + 3alpha,7alpha-dihydroxy-5beta-cholestan-26-al in the cytosol. Alcohol Dehydrogenase Bile Acid Biosynthesis, encoded by g.2670.peg.1429 or g.2670.peg.443 or g.2670.peg.1333 or g.2670.peg.677 or g.2670.peg.1367.